One subsystem of KBase model GCF_000568815.1, a genome-scale metabolic model of Sulfurospirillum multivorans DSM 12446: 3 reactions and 4 genes.
The model file names no subsystems; reactions are grouped by the subsystem or pathway that their identifiers have in BiGG, VMH, KEGG or MetaCyc, so a group may be only a fragment of its pathway.

1. 2-phenylacetamide amidohydrolase, EC 3.5.1.4
   H2O + H+ + 2-Phenylacetamide <=> NH3 + PACT  (cytosol)
   Genes: SMUL_RS00510 and SMUL_RS11070

2. 2-oxopent-4-enoate hydratase, EC 4.2.1.80
   H2O + Oxopent-4-enoate => 4-Hydroxy-2-oxovalerate  (cytosol)
   Genes: SMUL_RS00560

3. L-Phenylalanine:2-oxoglutarate aminotransferase, EC 2.6.1.1, 2.6.1.5, 2.6.1.57
   2-Oxoglutarate + L-Phenylalanine <=> L-Glutamate + Phenylpyruvate  (cytosol)
   Genes: SMUL_RS01475

Subsystem: Phenylalanine metabolism